28129.60 (emmamglass/Bacterial_Pathogens_GENRE_Database): Drug metabolism - cytochrome P450
Organism: Prevotella denticola
3 reactions and 1 gene.
The model file names no subsystems; reactions are grouped by the subsystem or pathway that their identifiers have in BiGG, VMH, KEGG or MetaCyc, so a group may be only a fragment of its pathway.
Gene identifiers with a prefix, such as lli:uc509_1501, appear to be sequence matches in KEGG and can belong to other species.

- 2-Phenyl-1,3-propanediol monocarbamate + NAD <=> 3-Carbamoyl-2-phenylpropionaldehyde + NADH + H+ in the cytosol. 2-phenyl-1,3-propanediol monocarbamate:NAD+ oxidoreductase (EC 1.1.1.1), encoded by lli:uc509_1501.
- 4-Hydroxy-5-phenyltetrahydro-1,3-oxazin-2-one + NAD => 5-Phenyl-1,3-oxazinane-2,4-dione + NADH + H+ in the cytosol. 4-hydroxy-5-phenyltetrahydro-1,3-oxazin-2-one:NAD+ oxidoreductase (EC 1.1.1.1), encoded by lli:uc509_1501.
- Aldophosphamide + NADH + H+ <=> Alcophosphamide + NAD in the cytosol. alcophosphamide:NAD+ oxidoreductase (EC 1.1.1.1), encoded by lli:uc509_1501.